EMBL GEMs Bordetella hinzii F582: Transport, Inner Membrane (part 2 of 2)
Organism: Bordetella hinzii F582
194 reactions and 139 genes.
The model file names no subsystems; reactions are grouped by the subsystem or pathway that their identifiers have in BiGG, VMH, KEGG or MetaCyc, so a group may be only a fragment of its pathway.

104. Lipoate transport via proton symport (periplasm)
   H+ [periplasm] + Lipoate [periplasm] => H+ [cytosol] + Lipoate [cytosol]

105. D-Malate transport via proton symport (2 H) (periplasm)
   2 H+ [periplasm] + D-Malate [periplasm] => 2 H+ [cytosol] + D-Malate [cytosol]
   Genes: EL326_RS07785 [WP_029579735_1]

106. Malate transport via proton symport (2 H) (periplasm)
   2 H+ [periplasm] + L-Malate [periplasm] => 2 H+ [cytosol] + L-Malate [cytosol]
   Genes: EL326_RS07785 [WP_029579735_1]

107. Mannose-6-phosphate transport via phosphate antiport (periplasm)
   2 Phosphate [cytosol] + D-Mannose 6-phosphate [periplasm] => D-Mannose 6-phosphate [cytosol] + 2 Phosphate [periplasm]

108. Methanol reversible transport via diffusion (periplasm)
   Methanol [periplasm] <=> Methanol [cytosol]
   Genes: none (spontaneous)

109. L-methionine transport via ABC system (periplasm)
   ATP [cytosol] + H2O [cytosol] + L-Methionine [periplasm] => ADP [cytosol] + H+ [cytosol] + L-Methionine [cytosol] + Phosphate [cytosol]
   Genes: (EL326_RS12575 [WP_029578525_1] and EL326_RS12570 [WP_029578526_1]) or (EL326_RS12575 [WP_029578525_1] and EL326_RS12570 [WP_029578526_1] and EL326_RS12565 [WP_029578527_1]) or (EL326_RS14020 [WP_029580096_1] and EL326_RS14015 [WP_029580097_1] and WP_029580098.1 and EL326_RS14005 [WP_029580099_1])

110. Manganese (Mn+2) transport in via proton symport (periplasm)
   H+ [periplasm] + Mn2+ [periplasm] => H+ [cytosol] + Mn2+ [cytosol]
   Genes: WP_029580481.1

111. Methanesulfonate transport via ABC system (periplasm)
   ATP [cytosol] + H2O [cytosol] + Methanesulfonate [periplasm] => ADP [cytosol] + H+ [cytosol] + Methanesulfonate [cytosol] + Phosphate [cytosol]
   Genes: (WP_029578488.1 and EL326_RS22675 [WP_029579206_1] and WP_029581426.1) or (ettA [WP_029578941_1] and WP_029579524.1 and WP_029581427.1) or (WP_029581425.1 and WP_029581426.1 and EL326_RS23760 [WP_048940601_1])

112. Nicotinic acid uptake (periplasm)
   Nicotinate [periplasm] => Nicotinate [cytosol]

113. NMN transport via NMN glycohydrolase (periplasm), EC 3.2.2.14
   H2O [cytosol] + NMN [periplasm] => H+ [cytosol] + Nicotinamide [cytosol] + Alpha-D-Ribose 5-phosphate [cytosol]

114. Oxaloacetate transport via proton symport 2 H  periplasm
   2 H+ [periplasm] + Oxaloacetate [periplasm] => 2 H+ [cytosol] + Oxaloacetate [cytosol]
   Genes: EL326_RS07785 [WP_029579735_1] or WP_032955604.1

115. Orotate transport via proton symport (2 H) (periplasm)
   2 H+ [periplasm] + Orotate [periplasm] => 2 H+ [cytosol] + Orotate [cytosol]
   Genes: EL326_RS07785 [WP_029579735_1]

116. Oxalate:Formate antiporter (periplasm)
   Formate [cytosol] + Oxalate [periplasm] <=> Oxalate [cytosol] + Formate [periplasm]

117. Phosphatidate transport via ABC system (n-C12:0, periplasm)
   ATP [cytosol] + H2O [cytosol] + 1,2-didodecanoyl-sn-glycerol 3-phosphate [cytosol] => ADP [cytosol] + H+ [cytosol] + Phosphate [cytosol] + 1,2-didodecanoyl-sn-glycerol 3-phosphate [periplasm]
   Genes: EL326_RS08470 [WP_029578592_1] or WP_032955069.1

118. Phosphatidate transport via ABC system (n-C14:0, periplasm)
   ATP [cytosol] + H2O [cytosol] + 1,2-ditetradecanoyl-sn-glycerol 3-phosphate [cytosol] => ADP [cytosol] + H+ [cytosol] + Phosphate [cytosol] + 1,2-ditetradecanoyl-sn-glycerol 3-phosphate [periplasm]
   Genes: EL326_RS08470 [WP_029578592_1] or WP_032955069.1

119. Phosphatidate transport via ABC system (n-C14:1, periplasm)
   ATP [cytosol] + H2O [cytosol] + 1,2-ditetradec-7-enoyl-sn-glycerol 3-phosphate [cytosol] => ADP [cytosol] + H+ [cytosol] + Phosphate [cytosol] + 1,2-ditetradec-7-enoyl-sn-glycerol 3-phosphate [periplasm]
   Genes: EL326_RS08470 [WP_029578592_1] or WP_032955069.1

120. Phosphatidate transport via ABC system (n-C16:0, periplasm)
   ATP [cytosol] + H2O [cytosol] + 1,2-dihexadecanoyl-sn-glycerol 3-phosphate [cytosol] => ADP [cytosol] + H+ [cytosol] + Phosphate [cytosol] + 1,2-dihexadecanoyl-sn-glycerol 3-phosphate [periplasm]
   Genes: EL326_RS08470 [WP_029578592_1] or WP_032955069.1

121. Phosphatidate transport via ABC system (n-C16:1, periplasm)
   ATP [cytosol] + H2O [cytosol] + 1,2-dihexadec-9-enoyl-sn-glycerol 3-phosphate [cytosol] => ADP [cytosol] + H+ [cytosol] + Phosphate [cytosol] + 1,2-dihexadec-9-enoyl-sn-glycerol 3-phosphate [periplasm]
   Genes: EL326_RS08470 [WP_029578592_1] or WP_032955069.1

122. Phosphatidate transport via ABC system (n-C18:0, periplasm)
   ATP [cytosol] + H2O [cytosol] + 1,2-dioctadecanoyl-sn-glycerol 3-phosphate [cytosol] => ADP [cytosol] + H+ [cytosol] + Phosphate [cytosol] + 1,2-dioctadecanoyl-sn-glycerol 3-phosphate [periplasm]
   Genes: EL326_RS08470 [WP_029578592_1] or WP_032955069.1

123. Phosphatidate transport via ABC system (n-C18:1, periplasm)
   ATP [cytosol] + H2O [cytosol] + 1,2-dioctadec-11-enoyl-sn-glycerol 3-phosphate [cytosol] => ADP [cytosol] + H+ [cytosol] + Phosphate [cytosol] + 1,2-dioctadec-11-enoyl-sn-glycerol 3-phosphate [periplasm]
   Genes: EL326_RS08470 [WP_029578592_1] or WP_032955069.1

124. Phenylacetic acid transport via sodium symport MSF
   Sodium [periplasm] + Phenylacetic acid [periplasm] <=> Sodium [cytosol] + Phenylacetic acid [cytosol]

125. Phosphatidylethanolamine transport via ABC system (n-C12:0, periplasm)
   ATP [cytosol] + H2O [cytosol] + Phosphatidylethanolamine (didodecanoyl, n-C12:0) [cytosol] => ADP [cytosol] + H+ [cytosol] + Phosphate [cytosol] + Phosphatidylethanolamine (didodecanoyl, n-C12:0) [periplasm]
   Genes: EL326_RS08470 [WP_029578592_1] or WP_032955069.1

126. Phosphatidylethanolamine transport via ABC system (n-C14:0, periplasm)
   ATP [cytosol] + H2O [cytosol] + Phosphatidylethanolamine (ditetradecanoyl, n-C14:0) [cytosol] => ADP [cytosol] + H+ [cytosol] + Phosphate [cytosol] + Phosphatidylethanolamine (ditetradecanoyl, n-C14:0) [periplasm]
   Genes: EL326_RS08470 [WP_029578592_1] or WP_032955069.1

127. Phosphatidylethanolamine transport via ABC system (n-C14:1, periplasm)
   ATP [cytosol] + H2O [cytosol] + Phosphatidylethanolamine (ditetradec-7-enoyl, n-C14:1) [cytosol] => ADP [cytosol] + H+ [cytosol] + Phosphate [cytosol] + Phosphatidylethanolamine (ditetradec-7-enoyl, n-C14:1) [periplasm]
   Genes: EL326_RS08470 [WP_029578592_1] or WP_032955069.1

128. Phosphatidylethanolamine transport via ABC system (n-C16:0, periplasm)
   ATP [cytosol] + H2O [cytosol] + Phosphatidylethanolamine (dihexadecanoyl, n-C16:0) [cytosol] => ADP [cytosol] + H+ [cytosol] + Phosphate [cytosol] + Phosphatidylethanolamine (dihexadecanoyl, n-C16:0) [periplasm]
   Genes: EL326_RS08470 [WP_029578592_1] or WP_032955069.1

129. Phosphatidylethanolamine transport via ABC system (n-C16:1, periplasm)
   ATP [cytosol] + H2O [cytosol] + Phosphatidylethanolamine (dihexadec-9enoyl, n-C16:1) [cytosol] => ADP [cytosol] + H+ [cytosol] + Phosphate [cytosol] + Phosphatidylethanolamine (dihexadec-9enoyl, n-C16:1) [periplasm]
   Genes: EL326_RS08470 [WP_029578592_1] or WP_032955069.1

130. Phosphatidylethanolamine transport via ABC system (n-C18:0, periplasm)
   ATP [cytosol] + H2O [cytosol] + Phosphatidylethanolamine (dioctadecanoyl, n-C18:0) [cytosol] => ADP [cytosol] + H+ [cytosol] + Phosphate [cytosol] + Phosphatidylethanolamine (dioctadecanoyl, n-C18:0) [periplasm]
   Genes: EL326_RS08470 [WP_029578592_1] or WP_032955069.1

131. Phosphatidylethanolamine transport via ABC system (n-C18:1, periplasm)
   ATP [cytosol] + H2O [cytosol] + Phosphatidylethanolamine (dioctadec-11-enoyl, n-C18:1) [cytosol] => ADP [cytosol] + H+ [cytosol] + Phosphate [cytosol] + Phosphatidylethanolamine (dioctadec-11-enoyl, n-C18:1) [periplasm]
   Genes: EL326_RS08470 [WP_029578592_1] or WP_032955069.1

132. Phosphatidylglycerol transport via ABC system (n-C12:0, periplasm)
   ATP [cytosol] + H2O [cytosol] + Phosphatidylglycerol (didodecanoyl, n-C12:0) [cytosol] => ADP [cytosol] + H+ [cytosol] + Phosphate [cytosol] + Phosphatidylglycerol (didodecanoyl, n-C12:0) [periplasm]
   Genes: EL326_RS08470 [WP_029578592_1] or WP_032955069.1

133. Phosphatidylglycerol transport via ABC system (n-C14:0, periplasm)
   ATP [cytosol] + H2O [cytosol] + Phosphatidylglycerol (ditetradecanoyl, n-C14:0) [cytosol] => ADP [cytosol] + H+ [cytosol] + Phosphate [cytosol] + Phosphatidylglycerol (ditetradecanoyl, n-C14:0) [periplasm]
   Genes: EL326_RS08470 [WP_029578592_1] or WP_032955069.1

134. Phosphatidylglycerol transport via ABC system (n-C14:1, periplasm)
   ATP [cytosol] + H2O [cytosol] + Phosphatidylglycerol (ditetradec-7-enoyl, n-C14:1) [cytosol] => ADP [cytosol] + H+ [cytosol] + Phosphate [cytosol] + Phosphatidylglycerol (ditetradec-7-enoyl, n-C14:1) [periplasm]
   Genes: EL326_RS08470 [WP_029578592_1] or WP_032955069.1

135. Phosphatidylglycerol transport via ABC system (n-C16:0, periplasm)
   ATP [cytosol] + H2O [cytosol] + Phosphatidylglycerol (dihexadecanoyl, n-C16:0) [cytosol] => ADP [cytosol] + H+ [cytosol] + Phosphate [cytosol] + Phosphatidylglycerol (dihexadecanoyl, n-C16:0) [periplasm]
   Genes: EL326_RS08470 [WP_029578592_1] or WP_032955069.1

136. Phosphatidylglycerol transport via ABC system (n-C16:1, periplasm)
   ATP [cytosol] + H2O [cytosol] + Phosphatidylglycerol (dihexadec-9-enoyl, n-C16:1) [cytosol] => ADP [cytosol] + H+ [cytosol] + Phosphate [cytosol] + Phosphatidylglycerol (dihexadec-9-enoyl, n-C16:1) [periplasm]
   Genes: EL326_RS08470 [WP_029578592_1] or WP_032955069.1

137. Phosphatidylglycerol transport via ABC system (n-C18:0, periplasm)
   ATP [cytosol] + H2O [cytosol] + Phosphatidylglycerol (dioctadecanoyl, n-C18:0) [cytosol] => ADP [cytosol] + H+ [cytosol] + Phosphate [cytosol] + Phosphatidylglycerol (dioctadecanoyl, n-C18:0) [periplasm]
   Genes: EL326_RS08470 [WP_029578592_1] or WP_032955069.1

138. Phosphatidylglycerol transport via ABC system (n-C18:1, periplasm)
   ATP [cytosol] + H2O [cytosol] + Phosphatidylglycerol (dioctadec-11-enoyl, n-C18:1) [cytosol] => ADP [cytosol] + H+ [cytosol] + Phosphate [cytosol] + Phosphatidylglycerol (dioctadec-11-enoyl, n-C18:1) [periplasm]
   Genes: EL326_RS08470 [WP_029578592_1] or WP_032955069.1

139. Phosphatidylglycerophosphate transport via ABC system (n-C12:0, periplasm)
   ATP [cytosol] + H2O [cytosol] + Phosphatidylglycerophosphate (didodecanoyl, n-C12:0) [cytosol] => ADP [cytosol] + H+ [cytosol] + Phosphate [cytosol] + Phosphatidylglycerophosphate (didodecanoyl, n-C12:0) [periplasm]
   Genes: EL326_RS08470 [WP_029578592_1] or WP_032955069.1

140. Phosphatidylglycerophosphate transport via ABC system (n-C14:0, periplasm)
   ATP [cytosol] + H2O [cytosol] + Phosphatidylglycerophosphate (ditetradecanoyl, n-C14:0) [cytosol] => ADP [cytosol] + H+ [cytosol] + Phosphate [cytosol] + Phosphatidylglycerophosphate (ditetradecanoyl, n-C14:0) [periplasm]
   Genes: EL326_RS08470 [WP_029578592_1] or WP_032955069.1

141. Phosphatidylglycerophosphate transport via ABC system (n-C14:1, periplasm)
   ATP [cytosol] + H2O [cytosol] + Phosphatidylglycerophosphate (ditetradec-7-enoyl, n-C14:1) [cytosol] => ADP [cytosol] + H+ [cytosol] + Phosphate [cytosol] + Phosphatidylglycerophosphate (ditetradec-7-enoyl, n-C14:1) [periplasm]
   Genes: EL326_RS08470 [WP_029578592_1] or WP_032955069.1

142. Phosphatidylglycerophosphate transport via ABC system (n-C16:0, periplasm)
   ATP [cytosol] + H2O [cytosol] + Phosphatidylglycerophosphate (dihexadecanoyl, n-C16:0) [cytosol] => ADP [cytosol] + H+ [cytosol] + Phosphate [cytosol] + Phosphatidylglycerophosphate (dihexadecanoyl, n-C16:0) [periplasm]
   Genes: EL326_RS08470 [WP_029578592_1] or WP_032955069.1

143. Phosphatidylglycerophosphate transport via ABC system (n-C16:1, periplasm)
   ATP [cytosol] + H2O [cytosol] + Phosphatidylglycerophosphate (dihexadec-9-enoyl, n-C16:1) [cytosol] => ADP [cytosol] + H+ [cytosol] + Phosphate [cytosol] + Phosphatidylglycerophosphate (dihexadec-9-enoyl, n-C16:1) [periplasm]
   Genes: EL326_RS08470 [WP_029578592_1] or WP_032955069.1

144. Phosphatidylglycerophosphate transport via ABC system (n-C18:0, periplasm)
   ATP [cytosol] + H2O [cytosol] + Phosphatidylglycerophosphate (dioctadecanoyl, n-C18:0) [cytosol] => ADP [cytosol] + H+ [cytosol] + Phosphate [cytosol] + Phosphatidylglycerophosphate (dioctadecanoyl, n-C18:0) [periplasm]
   Genes: EL326_RS08470 [WP_029578592_1] or WP_032955069.1

145. Phosphatidylglycerophosphate transport via ABC system (n-C18:1, periplasm)
   ATP [cytosol] + H2O [cytosol] + Phosphatidylglycerophosphate (dioctadec-11-enoyl, n-C18:1) [cytosol] => ADP [cytosol] + H+ [cytosol] + Phosphate [cytosol] + Phosphatidylglycerophosphate (dioctadec-11-enoyl, n-C18:1) [periplasm]
   Genes: EL326_RS08470 [WP_029578592_1] or WP_032955069.1

146. Phosphate transport in via three Na+ symporter (periplasm)
   3 Sodium [periplasm] + Phosphate [periplasm] => 3 Sodium [cytosol] + Phosphate [cytosol]
   Genes: EL326_RS10050 [WP_032955277_1]

147. H+/Propionate symporter (periplasm)
   H+ [periplasm] + Propionate (n-C3:0) [periplasm] => H+ [cytosol] + Propionate (n-C3:0) [cytosol]
   Genes: EL326_RS21715 [WP_029579042_1]

148. Na+/Propionate symporter (periplasm)
   Sodium [periplasm] + Propionate (n-C3:0) [periplasm] => Sodium [cytosol] + Propionate (n-C3:0) [cytosol]
   Genes: EL326_RS21715 [WP_029579042_1]

149. 3-phenylpropionate transport via proton symport, reversible (periplasm)
   H+ [periplasm] + Phenylpropanoate [periplasm] <=> H+ [cytosol] + Phenylpropanoate [cytosol]
   Genes: WP_029580658.1

150. L-proline transport via ABC system (periplasm)
   ATP [cytosol] + H2O [cytosol] + L-Proline [periplasm] => ADP [cytosol] + H+ [cytosol] + Phosphate [cytosol] + L-Proline [cytosol]
   Genes: (WP_029578896.1 and WP_029579879.1) or (EL326_RS14020 [WP_029580096_1] and EL326_RS14015 [WP_029580097_1] and WP_029580098.1 and EL326_RS14005 [WP_029580099_1]) or (EL326_RS21095 [WP_029578922_1] and EL326_RS21110 [WP_029578925_1] and EL326_RS04485 [WP_029580920_1] and WP_048940619.1 and WP_080666542.1)

151. L-proline reversible transport via proton symport (periplasm)
   H+ [periplasm] + L-Proline [periplasm] <=> H+ [cytosol] + L-Proline [cytosol]
   Genes: proP [WP_029580219_1]

152. L-Prolinylglycine (Pro-Gly) transport via ABC system (periplasm)
   ATP [cytosol] + H2O [cytosol] + L-Prolinylglycine [periplasm] => ADP [cytosol] + H+ [cytosol] + Phosphate [cytosol] + L-Prolinylglycine [cytosol]
   Genes: (EL326_RS21175 [WP_029578938_1] and WP_029579505.1 and EL326_RS06580 [WP_029579506_1] and WP_029581101.1 and WP_032955752.1) or (EL326_RS21175 [WP_029578938_1] and WP_029579505.1 and EL326_RS07690 [WP_029579715_1] and WP_029580573.1 and WP_029581101.1) or (EL326_RS21760 [WP_029579051_1] and WP_029579505.1 and EL326_RS06580 [WP_029579506_1] and WP_029580573.1 and WP_029581101.1) or (EL326_RS21760 [WP_029579051_1] and WP_029579505.1 and EL326_RS06580 [WP_029579506_1] and WP_029581101.1 and WP_032955752.1)

153. Putrescine transport via ABC system (periplasm), EC 3.6.3.31
   ATP [cytosol] + H2O [cytosol] + Putrescine [periplasm] => ADP [cytosol] + H+ [cytosol] + Phosphate [cytosol] + Putrescine [cytosol]
   Genes: WP_032954977.1 or (WP_029577315.1 and WP_029577316.1 and EL326_RS07995 [WP_029577317_1] and EL326_RS07990 [WP_029577318_1])

154. Pyridoxamine import
   Pyridoxamine [periplasm] => Pyridoxamine [cytosol]

155. Pyridoxine import
   Pyridoxine [periplasm] => Pyridoxine [cytosol]

156. Pyruvate transport via sodium symport
   Sodium [periplasm] + Pyruvate [periplasm] => Sodium [cytosol] + Pyruvate [cytosol]
   Genes: EL326_RS21715 [WP_029579042_1]

157. D-ribose transport via ABC system (periplasm), EC 3.6.3.17
   ATP [cytosol] + H2O [cytosol] + D-Ribose [periplasm] => ADP [cytosol] + H+ [cytosol] + Phosphate [cytosol] + D-Ribose [cytosol]
   Genes: WP_029580974.1 or (EL326_RS16970 [WP_029579909_1] and WP_029580974.1 and WP_048939720.1)

158. Salmochelin S4 transport via ABC system periplasm
   ATP [cytosol] + H2O [cytosol] + Salmochelin-S4 [cytosol] => ADP [cytosol] + H+ [cytosol] + Phosphate [cytosol] + Salmochelin-S4 [periplasm]
   Genes: WP_029579226.1

159. Shikimate transport in via proton symport (periplasm)
   H+ [periplasm] + Shikimate [periplasm] => H+ [cytosol] + Shikimate [cytosol]
   Genes: WP_029580990.1

160. Sulfite transport via ABC system (periplasm)
   ATP [cytosol] + H2O [cytosol] + Sulfite [periplasm] => ADP [cytosol] + H+ [cytosol] + Phosphate [cytosol] + Sulfite [cytosol]
   Genes: EL326_RS08245 [WP_029577266_1] and cysT [WP_029577267_1] and EL326_RS08230 [WP_029577269_1] and cysW [WP_032955089_1]

161. Spermidine transport out via proton antiport (periplasm)
   Spermidine [cytosol] + H+ [periplasm] => H+ [cytosol] + Spermidine [periplasm]
   Genes: EL326_RS21720 [WP_029579043_1] or (sugE [WP_029578858_1] and EL326_RS21720 [WP_029579043_1])

162. Sulfoacetate transport via ABC system (periplasm)
   ATP [cytosol] + H2O [cytosol] + Sulfoacetate [periplasm] => ADP [cytosol] + H+ [cytosol] + Phosphate [cytosol] + Sulfoacetate [cytosol]
   Genes: (WP_029578488.1 and EL326_RS22675 [WP_029579206_1] and WP_029581426.1) or (ettA [WP_029578941_1] and WP_029579524.1 and WP_029581427.1)

163. D Tartrate facilitated transport periplasm
   D-tartrate [periplasm] <=> D-tartrate [cytosol]

164. Taurine transport via ABC system (periplasm), EC 3.6.3.36
   ATP [cytosol] + H2O [cytosol] + Taurine [periplasm] => ADP [cytosol] + H+ [cytosol] + Phosphate [cytosol] + Taurine [cytosol]
   Genes: WP_029581425.1 and WP_029581426.1 and EL326_RS23760 [WP_048940601_1]

165. Trehalose transport via PEP:Pyr PTS (periplasm), EC 2.7.1.69
   Phosphoenolpyruvate [cytosol] + Trehalose [periplasm] => Pyruvate [cytosol] + Alpha,alpha'-Trehalose 6-phosphate [cytosol]

166. Uracil transport in via proton symport (periplasm)
   H+ [periplasm] + Uracil [periplasm] => H+ [cytosol] + Uracil [cytosol]
   Genes: EL326_RS00985 [WP_029577466_1]

167. L-valine transport via ABC system (periplasm)
   ATP [cytosol] + H2O [cytosol] + L-Valine [periplasm] => ADP [cytosol] + H+ [cytosol] + Phosphate [cytosol] + L-Valine [cytosol]
   Genes: (EL326_RS14020 [WP_029580096_1] and EL326_RS14015 [WP_029580097_1] and WP_029580098.1 and EL326_RS14005 [WP_029580099_1]) or (EL326_RS20340 [WP_029578361_1] and WP_029579585.1 and WP_029579586.1 and EL326_RS07010 [WP_029579587_1] and EL326_RS11725 [WP_029581473_1]) or (WP_029579293.1 and WP_029580848.1 and EL326_RS04175 [WP_029580858_1] and livG [WP_029580859_1] and EL326_RS04185 [WP_029580860_1]) or (EL326_RS06990 [WP_029579583_1] and WP_029579804.1 and EL326_RS04490 [WP_029580921_1] and EL326_RS11530 [WP_029581434_1] and WP_029581435.1) or (WP_029579585.1 and WP_029580848.1 and livH [WP_029580857_1] and livG [WP_029580859_1] and EL326_RS04185 [WP_029580860_1]) or (WP_029580848.1 and livH [WP_029580857_1] and EL326_RS04175 [WP_029580858_1] and livG [WP_029580859_1] and EL326_RS04185 [WP_029580860_1])

168. Vanillateproton symport transport
   H+ [periplasm] + Vanillate [periplasm] <=> H+ [cytosol] + Vanillate [cytosol]

169. Xanthine transport in via proton symport (periplasm)
   H+ [periplasm] + Xanthine [periplasm] => H+ [cytosol] + Xanthine [cytosol]
   Genes: WP_029578053.1

170. Xanthosine transport via proton symport (periplasm)
   H+ [periplasm] + Xanthosine [periplasm] <=> H+ [cytosol] + Xanthosine [cytosol]

171. L-xylulose transport in via proton symport (periplasm)
   H+ [periplasm] + L-Xylulose [periplasm] => H+ [cytosol] + L-Xylulose [cytosol]
   Genes: WP_029578448.1 and EL326_RS20845 [WP_029578451_1] and WP_032954817.1

172. L-arginine transport via ABC system (periplasm), EC 3.6.3.21
   ATP [cytosol] + H2O [cytosol] + L-Arginine [periplasm] => ADP [cytosol] + L-Arginine [cytosol] + H+ [cytosol] + Phosphate [cytosol]
   Genes: (EL326_RS05920 [WP_029581169_1] and WP_029581170.1) or (EL326_RS14020 [WP_029580096_1] and EL326_RS14015 [WP_029580097_1] and WP_029580098.1 and EL326_RS14005 [WP_029580099_1])

173. Arginine/agmatine antiport (periplasm)
   Agmatine [cytosol] + L-Arginine [periplasm] <=> L-Arginine [cytosol] + Agmatine [periplasm]

174. L-arginine transport out via proton antiport (cytoplasm to periplasm)
   L-Arginine [cytosol] + H+ [periplasm] => H+ [cytosol] + L-Arginine [periplasm]
   Genes: EL326_RS22285 [WP_029579135_1]

175. Arsenate reversible transport via symport (periplasm)
   H+ [periplasm] + Arsenate [periplasm] <=> Arsenate [cytosol] + H+ [cytosol]

176. Arsenate transporter via sodium antiport (periplasm)
   Arsenate [cytosol] + Sodium [periplasm] => Sodium [cytosol] + Arsenate [periplasm]
   Genes: arsB [WP_011829936_1]

177. Lysine/Cadaverine antiporter (periplasm)
   1,5-Diaminopentane [cytosol] + H+ [periplasm] + L-Lysine [periplasm] => H+ [cytosol] + L-Lysine [cytosol] + 1,5-Diaminopentane [periplasm]

178. L-lysine transport out via proton antiport (cytoplasm to periplasm)
   L-Lysine [cytosol] + H+ [periplasm] => H+ [cytosol] + L-Lysine [periplasm]
   Genes: EL326_RS15890 [WP_029577815_1] or EL326_RS22285 [WP_029579135_1]

179. L-lysine transport via ABC system (periplasm), EC 3.6.3.21
   ATP [cytosol] + H2O [cytosol] + L-Lysine [periplasm] => ADP [cytosol] + H+ [cytosol] + L-Lysine [cytosol] + Phosphate [cytosol]
   Genes: (EL326_RS05920 [WP_029581169_1] and WP_029581170.1) or (EL326_RS22420 [WP_029579160_1] and EL326_RS22425 [WP_029579161_1] and EL326_RS22430 [WP_029579162_1] and EL326_RS05165 [WP_032956507_1])

180. L-lysine transport in via proton symport (periplasm)
   H+ [periplasm] + L-Lysine [periplasm] => H+ [cytosol] + L-Lysine [cytosol]
   Genes: WP_029581341.1

181. Citrate transport via succinate antiport (periplasm)
   Succinate [cytosol] + Citrate [periplasm] => Citrate [cytosol] + Succinate [periplasm]
   Genes: EL326_RS14490 [WP_029580004_1]

182. Succinate transport via proton symport (2 H) (periplasm)
   2 H+ [periplasm] + Succinate [periplasm] => 2 H+ [cytosol] + Succinate [cytosol]
   Genes: EL326_RS07785 [WP_029579735_1]

183. Tartrate/succinate antiporter (periplasm)
   Succinate [cytosol] + L-tartrate [periplasm] <=> L-tartrate [cytosol] + Succinate [periplasm]
   Genes: EL326_RS14490 [WP_029580004_1]

184. L-cysteine export via ABC system (cytoplasm to periplasm), EC 3.6.3.21
   ATP [cytosol] + L-Cysteine [cytosol] + H2O [cytosol] => ADP [cytosol] + H+ [cytosol] + Phosphate [cytosol] + L-Cysteine [periplasm]
   Genes: (EL326_RS10240 [WP_029578915_1] and WP_029580031.1) or (WP_029580031.1 and WP_029580032.1)

185. L-cysteine uptake via ABC system (periplasm), EC 3.6.3.21
   ATP [cytosol] + H2O [cytosol] + L-Cysteine [periplasm] => ADP [cytosol] + L-Cysteine [cytosol] + H+ [cytosol] + Phosphate [cytosol]
   Genes: EL326_RS04410 [WP_029580905_1] and EL326_RS04420 [WP_029580907_1] and WP_048940251.1

186. L-cysteine export via facilitated transport
   L-Cysteine [cytosol] => L-Cysteine [periplasm]
   Genes: EL326_RS15690 [WP_029577777_1] or EL326_RS13015 [WP_029580270_1] or EL326_RS10320 [WP_029581253_1] or WP_048940680.1

187. D-arabinose transport via proton symport (periplasm)
   H+ [periplasm] + D Arabinose [periplasm] => H+ [cytosol] + D Arabinose [cytosol]
   Genes: EL326_RS08975 [WP_029578692_1]

188. D-arabinose transport via proton antiport (periplasm)
   H+ [periplasm] + D Arabinose [cytosol] => H+ [cytosol] + D Arabinose [periplasm]
   Genes: EL326_RS04595 [WP_029580940_1] or WP_032955723.1

189. Glutathione export via ABC system (cytoplasm to periplasm)
   ATP [cytosol] + Reduced glutathione [cytosol] + H2O [cytosol] => ADP [cytosol] + H+ [cytosol] + Phosphate [cytosol] + Reduced glutathione [periplasm]
   Genes: (EL326_RS10240 [WP_029578915_1] and WP_029580031.1) or (WP_029580031.1 and WP_029580032.1)

190. Reduced glutathione via ABC system (periplasm)
   ATP [cytosol] + H2O [cytosol] + Reduced glutathione [periplasm] => ADP [cytosol] + Reduced glutathione [cytosol] + H+ [cytosol] + Phosphate [cytosol]
   Genes: (gsiD [WP_029578667_1] and WP_029578668.1 and gsiB [WP_029578669_1] and EL326_RS08860 [WP_029578670_1]) or (gsiD [WP_029578667_1] and WP_029578668.1 and EL326_RS08860 [WP_029578670_1] and EL326_RS22985 [WP_032954765_1])

191. Melibiose transport in via symport (periplasm)
   H+ [periplasm] + Melibiose [periplasm] => H+ [cytosol] + Melibiose [cytosol]

192. Melibiose transport in via antiport (periplasm)
   Melibiose [cytosol] + H+ [periplasm] => H+ [cytosol] + Melibiose [periplasm]
   Genes: WP_029577242.1 or WP_032955723.1

193. L-threonine transport via ABC system (periplasm)
   ATP [cytosol] + H2O [cytosol] + L-Threonine [periplasm] => ADP [cytosol] + H+ [cytosol] + Phosphate [cytosol] + L-Threonine [cytosol]
   Genes: (WP_029579293.1 and WP_029580848.1 and EL326_RS04175 [WP_029580858_1] and livG [WP_029580859_1] and EL326_RS04185 [WP_029580860_1]) or (WP_029579585.1 and WP_029580848.1 and livH [WP_029580857_1] and livG [WP_029580859_1] and EL326_RS04185 [WP_029580860_1]) or (WP_029580848.1 and livH [WP_029580857_1] and EL326_RS04175 [WP_029580858_1] and livG [WP_029580859_1] and EL326_RS04185 [WP_029580860_1])

194. L-threonine efflux transport via proton antiport (periplasm)
   L-Threonine [cytosol] + H+ [periplasm] => H+ [cytosol] + L-Threonine [periplasm]
   Genes: EL326_RS13265 [WP_029580242_1] or WP_032955604.1